A KEGG organism pathway
Organism: Candidatus Thioglobus sp. NP1 (Prokaryotes > Bacteria > other Gammaproteobacteria > Thioglobus)
The steps and any description are KEGG's general ones. This genome's genes are matched to them by orthology.

## Reaction sequence 1
Step 1: Pyruvate => (S)-2-Acetolactate. (S)-2-Acetolactate + CO2 <=> 2 Pyruvate (R00226, EC 2.2.1.6). Catalysed by acetolactate synthase I/II/III large subunit: ilvB (CRN91_06710); acetolactate synthase I/III small subunit: CRN91_06705.
Step 2: (S)-2-Acetolactate <=> 3-Hydroxy-3-methyl-2-oxobutanoic acid (R05071, EC 1.1.1.86). Catalysed by ketol-acid reductoisomerase: CRN91_06700.
Step 3: 3-Hydroxy-3-methyl-2-oxobutanoic acid => (R)-2,3-Dihydroxy-3-methylbutanoate. (R)-2,3-Dihydroxy-3-methylbutanoate + NADP+ <=> 3-Hydroxy-3-methyl-2-oxobutanoic acid + NADPH + H+ (R04440, EC 1.1.1.86). Catalysed by ketol-acid reductoisomerase: CRN91_06700.
- Alternative to steps 2-3: (S)-2-Acetolactate => (R)-2,3-Dihydroxy-3-methylbutanoate. (R)-2,3-Dihydroxy-3-methylbutanoate + NADP+ <=> (S)-2-Acetolactate + NADPH + H+ (R04439, EC 1.1.1.86). Catalysed by ketol-acid reductoisomerase: CRN91_06700.
Step 4: (R)-2,3-Dihydroxy-3-methylbutanoate => 3-Methyl-2-oxobutanoic acid. (R)-2,3-Dihydroxy-3-methylbutanoate <=> 3-Methyl-2-oxobutanoic acid + H2O (R04441, EC 4.2.1.9). Catalysed by dihydroxy-acid dehydratase: ilvD (CRN91_06355).
Step 5: 3-Methyl-2-oxobutanoic acid <=> L-Valine. L-Valine + 2-Oxoglutarate <=> 3-Methyl-2-oxobutanoic acid + L-Glutamate (R01214, EC 2.6.1.42). Catalysed by branched-chain amino acid aminotransferase: CRN91_05475.
Step 6: New starting compound: 2-Oxobutanoate => (S)-2-Aceto-2-hydroxybutanoate. Pyruvate + 2-Oxobutanoate <=> (S)-2-Aceto-2-hydroxybutanoate + CO2 (R08648, EC 2.2.1.6). Catalysed by acetolactate synthase I/II/III large subunit: ilvB; acetolactate synthase I/III small subunit: CRN91_06705.
Step 7: (S)-2-Aceto-2-hydroxybutanoate <=> (R)-3-Hydroxy-3-methyl-2-oxopentanoate (R05069, EC 1.1.1.86). Catalysed by ketol-acid reductoisomerase: CRN91_06700.
Step 8: (R)-3-Hydroxy-3-methyl-2-oxopentanoate => (R)-2,3-Dihydroxy-3-methylpentanoate. (R)-2,3-Dihydroxy-3-methylpentanoate + NADP+ <=> (R)-3-Hydroxy-3-methyl-2-oxopentanoate + NADPH + H+ (R05068, EC 1.1.1.86). Catalysed by ketol-acid reductoisomerase: CRN91_06700.
Step 9: (R)-2,3-Dihydroxy-3-methylpentanoate => (S)-3-Methyl-2-oxopentanoic acid. (R)-2,3-Dihydroxy-3-methylpentanoate <=> (S)-3-Methyl-2-oxopentanoic acid + H2O (R05070, EC 4.2.1.9). Catalysed by dihydroxy-acid dehydratase: ilvD.
Step 10: (S)-3-Methyl-2-oxopentanoic acid <=> L-Isoleucine. L-Isoleucine + 2-Oxoglutarate <=> (S)-3-Methyl-2-oxopentanoic acid + L-Glutamate (R02199, EC 2.6.1.42). Catalysed by branched-chain amino acid aminotransferase: CRN91_05475.

## Reaction sequence 2
Step 1: Oxaloacetate + Acetyl-CoA => Citrate. Citrate + CoA <=> Acetyl-CoA + H2O + Oxaloacetate (R00351, EC 2.3.3.1, 2.3.3.5). Catalysed by citrate synthase: CRN91_01210; 2-methylcitrate synthase: CRN91_06945.
Step 2: Citrate => Isocitrate. Citrate <=> cis-Aconitate + H2O (R01325, EC 4.2.1.3). Catalysed by aconitate hydratase 2 / 2-methylisocitrate dehydratase: acnB (CRN91_02530). Then: Isocitrate <=> cis-Aconitate + H2O (R01900, EC 4.2.1.3). Catalysed by aconitate hydratase 2 / 2-methylisocitrate dehydratase: acnB. Alternatively: Citrate <=> Isocitrate (R01324, EC 4.2.1.3). Catalysed by aconitate hydratase 2 / 2-methylisocitrate dehydratase: acnB.
Step 3: Isocitrate => 2-Oxoglutarate. Isocitrate + NADP+ <=> Oxalosuccinate + NADPH + H+ (R01899, EC 1.1.1.42). Catalysed by isocitrate dehydrogenase: CRN91_07050. Then: Oxalosuccinate <=> 2-Oxoglutarate + CO2 (R00268, EC 1.1.1.42). Catalysed by isocitrate dehydrogenase: CRN91_07050. Alternatively: Isocitrate + NADP+ <=> 2-Oxoglutarate + CO2 + NADPH + H+ (R00267, EC 1.1.1.42). Catalysed by isocitrate dehydrogenase: CRN91_07050.

## Reaction sequence 3
Step 1: L-Glutamate => N-Acetyl-L-glutamate. Acetyl-CoA + L-Glutamate <=> CoA + N-Acetyl-L-glutamate (R00259, EC 2.3.1.1). Catalysed by amino-acid N-acetyltransferase: CRN91_06350; glutamate N-acetyltransferase / amino-acid N-acetyltransferase: CRN91_04210.
Step 2: N-Acetyl-L-glutamate => N-Acetyl-L-glutamate 5-phosphate. ATP + N-Acetyl-L-glutamate <=> ADP + N-Acetyl-L-glutamate 5-phosphate (R02649, EC 2.7.2.8). Catalysed by acetylglutamate kinase: argB (CRN91_08315).
Step 3: N-Acetyl-L-glutamate 5-phosphate => N-Acetyl-L-glutamate 5-semialdehyde. N-Acetyl-L-glutamate 5-semialdehyde + Orthophosphate + NADP+ <=> N-Acetyl-L-glutamate 5-phosphate + NADPH + H+ (R03443, EC 1.2.1.38). Catalysed by N-acetyl-gamma-glutamyl-phosphate reductase: CRN91_01200.
Step 4: N-Acetyl-L-glutamate 5-semialdehyde => N-Acetylornithine. N-Acetylornithine + 2-Oxoglutarate <=> N-Acetyl-L-glutamate 5-semialdehyde + L-Glutamate (R02283, EC 2.6.1.11). Catalysed by acetylornithine/N-succinyldiaminopimelate aminotransferase: CRN91_06670.
Step 5: N-Acetylornithine => L-Ornithine. N-Acetylornithine + L-Glutamate <=> L-Ornithine + N-Acetyl-L-glutamate (R02282, EC 2.3.1.35). Catalysed by glutamate N-acetyltransferase / amino-acid N-acetyltransferase: CRN91_04210.

## Reaction sequence 4
Step 1: 3-Methyl-2-oxobutanoic acid + Acetyl-CoA => alpha-Isopropylmalate. alpha-Isopropylmalate + CoA <=> Acetyl-CoA + 3-Methyl-2-oxobutanoic acid + H2O (R01213, EC 2.3.3.13). Catalysed by 2-isopropylmalate synthase: CRN91_06690.
Step 2: alpha-Isopropylmalate => (2R,3S)-3-Isopropylmalate. alpha-Isopropylmalate <=> 2-Isopropylmaleate + H2O (R03968, EC 4.2.1.33). Catalysed by 3-isopropylmalate/(R)-2-methylmalate dehydratase large subunit: leuC (CRN91_07320); 3-isopropylmalate/(R)-2-methylmalate dehydratase small subunit: leuD (CRN91_07325). Then: (2R,3S)-3-Isopropylmalate <=> 2-Isopropylmaleate + H2O (R04001, EC 4.2.1.33). Catalysed by 3-isopropylmalate/(R)-2-methylmalate dehydratase large subunit: leuC; 3-isopropylmalate/(R)-2-methylmalate dehydratase small subunit: leuD.
Step 3: (2R,3S)-3-Isopropylmalate => 4-Methyl-2-oxopentanoate. (2R,3S)-3-Isopropylmalate + NAD+ <=> (2S)-2-Isopropyl-3-oxosuccinate + NADH + H+ (R04426, EC 1.1.1.85). Catalysed by 3-isopropylmalate dehydrogenase: leuB (CRN91_00710). Then: 4-Methyl-2-oxopentanoate + CO2 <=> (2S)-2-Isopropyl-3-oxosuccinate (R01652). Non-enzymatic.

## Reaction sequence 5 (genes listed for only part of it)
Step 1: Pyruvate => (R)-2-Methylmalate. Reaction R07399. No gene is listed for this step.
Step 2: (R)-2-Methylmalate => 2-Methylmaleate. (R)-2-Methylmalate <=> 2-Methylmaleate + H2O (R03896, EC 4.2.1.35). Catalysed by 3-isopropylmalate/(R)-2-methylmalate dehydratase large subunit: leuC; 3-isopropylmalate/(R)-2-methylmalate dehydratase small subunit: leuD.
Step 3: 2-Methylmaleate => D-erythro-3-Methylmalate. 2-Methylmaleate + H2O <=> D-erythro-3-Methylmalate (R03898, EC 4.2.1.35). Catalysed by 3-isopropylmalate/(R)-2-methylmalate dehydratase large subunit: leuC; 3-isopropylmalate/(R)-2-methylmalate dehydratase small subunit: leuD.
Step 4: D-erythro-3-Methylmalate => 2-Oxobutanoate. 2-Oxobutanoate + CO2 + NADH + H+ <=> D-erythro-3-Methylmalate + NAD+ (R00994, EC 1.1.1.85). Catalysed by 3-isopropylmalate dehydrogenase: leuB.

## Further reactions
- L-Aspartate => 4-Phospho-L-aspartate. ATP + L-Aspartate <=> ADP + 4-Phospho-L-aspartate (R00480, EC 2.7.2.4). Catalysed by aspartate kinase: CRN91_02620.
- 4-Phospho-L-aspartate => L-Aspartate 4-semialdehyde. L-Aspartate 4-semialdehyde + Orthophosphate + NADP+ <=> 4-Phospho-L-aspartate + NADPH + H+ (R02291, EC 1.2.1.11). Catalysed by aspartate-semialdehyde dehydrogenase: CRN91_02825.
- Links 2-Oxoglutarate + L-Phenylalanine and L-Glutamate + Phenylpyruvate. L-Phenylalanine + 2-Oxoglutarate <=> Phenylpyruvate + L-Glutamate (R00694, EC 2.6.1.1). Catalysed by aspartate aminotransferase: CRN91_06845.
- Links 2-Oxoglutarate + L-Tyrosine and L-Glutamate + 3-(4-Hydroxyphenyl)pyruvate. L-Tyrosine + 2-Oxoglutarate <=> 3-(4-Hydroxyphenyl)pyruvate + L-Glutamate (R00734, EC 2.6.1.1). Catalysed by aspartate aminotransferase: CRN91_06845.
- 2-Oxoglutarate => Succinyl-CoA. 2-Oxoglutarate + CoA + NAD+ <=> Succinyl-CoA + CO2 + NADH + H+ (R08549, EC 1.2.1.105). Catalysed by 2-oxoglutarate dehydrogenase E1 component: CRN91_04700; dihydrolipoyl dehydrogenase: lpdA (CRN91_02690); 2-oxoglutarate dehydrogenase E2 component (dihydrolipoamide succinyltransferase): sucB (CRN91_04695).
- 2-Oxoadipate => Glutaryl-CoA. 2-Oxoadipate + CoA + NAD+ <=> Glutaryl-CoA + CO2 + NADH + H+ (R01933, EC 1.2.1.-). Catalysed by dihydrolipoyl dehydrogenase: lpdA; 2-oxoglutarate dehydrogenase E2 component (dihydrolipoamide succinyltransferase): sucB.
- Pyruvate => Acetyl-CoA. Pyruvate + CoA + NAD+ <=> Acetyl-CoA + CO2 + NADH + H+ (R00209, EC 1.2.1.104). Catalysed by pyruvate dehydrogenase E1 component: aceE (CRN91_06620); dihydrolipoyl dehydrogenase: lpdA; pyruvate dehydrogenase E2 component (dihydrolipoyllysine-residue acetyltransferase): CRN91_02695.
- 3-Methyl-2-oxobutanoic acid => 2-Methylpropanoyl-CoA. 3-Methyl-2-oxobutanoic acid + CoA + NAD+ <=> 2-Methylpropanoyl-CoA + CO2 + NADH + H+ (R01210, EC 1.2.1.25). Catalysed by dihydrolipoyl dehydrogenase: lpdA.
- 2-Oxobutanoate <=> (S)-2-Aminobutanoate. (S)-2-Aminobutanoate + 2-Oxoglutarate <=> 2-Oxobutanoate + L-Glutamate (R10991, EC 2.6.1.42). Catalysed by branched-chain amino acid aminotransferase: CRN91_05475.
- (S)-3-Methyl-2-oxopentanoic acid => (S)-2-Methylbutanoyl-CoA. (S)-3-Methyl-2-oxopentanoic acid + CoA + NAD+ <=> (S)-2-Methylbutanoyl-CoA + CO2 + NADH + H+ (R03171, EC 1.2.1.25). Catalysed by dihydrolipoyl dehydrogenase: lpdA.
- Oxaloacetate <=> L-Aspartate. L-Aspartate + 2-Oxoglutarate <=> Oxaloacetate + L-Glutamate (R00355, EC 2.6.1.1). Catalysed by aspartate aminotransferase: CRN91_06845.
- alpha-Isopropylmalate => (2R,3S)-3-Isopropylmalate. (2R,3S)-3-Isopropylmalate <=> alpha-Isopropylmalate (R10170, EC 4.2.1.33). Catalysed by 3-isopropylmalate/(R)-2-methylmalate dehydratase large subunit: leuC; 3-isopropylmalate/(R)-2-methylmalate dehydratase small subunit: leuD.
- (2R,3S)-3-Isopropylmalate => 4-Methyl-2-oxopentanoate. (2R,3S)-3-Isopropylmalate + NAD+ <=> 4-Methyl-2-oxopentanoate + CO2 + NADH + H+ (R10052, EC 1.1.1.85). Catalysed by 3-isopropylmalate dehydrogenase: leuB.
- 4-Methyl-2-oxopentanoate <=> L-Leucine. L-Leucine + 2-Oxoglutarate <=> 4-Methyl-2-oxopentanoate + L-Glutamate (R01090, EC 2.6.1.42). Catalysed by branched-chain amino acid aminotransferase: CRN91_05475.
- 4-Methyl-2-oxopentanoate => 3-Methylbutanoyl-CoA. 4-Methyl-2-oxopentanoate + CoA + NAD+ <=> 3-Methylbutanoyl-CoA + CO2 + NADH + H+ (R01651, EC 1.2.1.25). Catalysed by dihydrolipoyl dehydrogenase: lpdA.
- L-Alanine <=> Pyruvate. L-Alanine + Glyoxylate <=> Pyruvate + Glycine (R00369, EC 2.6.1.44). Catalysed by alanine-glyoxylate transaminase / serine-glyoxylate transaminase / serine-pyruvate transaminase: CRN91_03865.
- 2-(2'-Methylthio)ethylmalic acid <=> 3-(2'-Methylthio)ethylmalic acid (R08620, EC 4.2.1.170). Catalysed by 3-isopropylmalate/(R)-2-methylmalate dehydratase large subunit: leuC.
- Links 2-Oxo-5-methylthiopentanoic acid and Homomethionine. 2-Oxo-5-methylthiopentanoic acid + L-Amino acid <=> Homomethionine + 2-Oxo acid (R08622, EC 2.6.1.-). Catalysed by branched-chain amino acid aminotransferase: CRN91_05475.
- 2-(3'-Methylthio)propylmalic acid <=> 3-(3'-Methylthio)propylmalic acid (R08624, EC 4.2.1.170). Catalysed by 3-isopropylmalate/(R)-2-methylmalate dehydratase large subunit: leuC.
- Links 2-Oxo-6-methylthiohexanoic acid and Dihomomethionine. 2-Oxo-6-methylthiohexanoic acid + L-Amino acid <=> Dihomomethionine + 2-Oxo acid (R08626, EC 2.6.1.-). Catalysed by branched-chain amino acid aminotransferase: CRN91_05475.
- 2-(4'-Methylthio)butylmalic acid <=> 3-(4'-Methylthio)butylmalic acid (R08628, EC 4.2.1.170). Catalysed by 3-isopropylmalate/(R)-2-methylmalate dehydratase large subunit: leuC.
- 2-(5'-Methylthio)pentylmalic acid <=> 3-(5'-Methylthio)pentylmalic acid (R08634, EC 4.2.1.170). Catalysed by 3-isopropylmalate/(R)-2-methylmalate dehydratase large subunit: leuC.
- 2-(6'-Methylthio)hexylmalic acid <=> 3-(6'-Methylthio)hexylmalic acid (R08641, EC 4.2.1.170). Catalysed by 3-isopropylmalate/(R)-2-methylmalate dehydratase large subunit: leuC.
- 2-(7'-Methylthio)heptylmalic acid <=> 3-(7'-Methylthio)heptylmalic acid (R08645, EC 4.2.1.170). Catalysed by 3-isopropylmalate/(R)-2-methylmalate dehydratase large subunit: leuC.

This pathway is 2-Oxocarboxylic acid metabolism - Candidatus Thioglobus sp. NP1.
KEGG pathway thin01210
Class: Pathway map

2-Oxocarboxylic acids, also called 2-oxo acids and alpha-keto acids, are the most elementary set of metabolites that includes pyruvate (2-oxopropanoate), 2-oxobutanoate, oxaloacetate (2-oxosuccinate) and 2-oxoglutarate. This diagram illustrates the architecture of chain extension and modification reaction modules for 2-oxocarboxylic acids. The chain extension module RM001 is a tricarboxylic pathway where acetyl-CoA derived carbon is used to extend the chain length by one. The chain modification modules RM002 (including RM032) and RM033, together with a reductive amination step (RC00006 or RC00036), generate basic and branched-chain amino acids, respectively. The modification module RM030 is used in the biosynthesis of glucosinolates, a class of plant secondary metabolites, for conversion to oxime followed by addition of thio-glucose moiety. Furthermore, the chain extension from 2-oxoadipate to 2-oxosuberate is followed by coenzyme B biosynthesis in methonogenic archaea.

## Modules complete in this genome
- Valine/isoleucine biosynthesis, pyruvate => valine / 2-oxobutanoate => isoleucine (M00019)
- Ornithine biosynthesis, glutamate => ornithine (M00028)
- Citrate cycle, first carbon oxidation, oxaloacetate => 2-oxoglutarate (M00010)
- Citrate cycle, second carbon oxidation, 2-oxoglutarate => oxaloacetate (M00011)
- Leucine biosynthesis, 2-oxoisovalerate => 2-oxoisocaproate (M00432)
- Pyruvate oxidation, pyruvate => acetyl-CoA (M00307)
